One subsystem of 644_or_mb1_mdr_rdr_dp_mb2_lib_bz_fix (JorgeAEP/JorgeEspejel_MasterThesis), a genome-scale metabolic model of an organism or community that the file does not name: 9 reactions and 6 genes.
The model file names no subsystems; reactions are grouped by the subsystem or pathway that their identifiers have in BiGG, VMH, KEGG or MetaCyc, so a group may be only a fragment of its pathway.

1. Benzaldehyde dehydrogenase, EC 1.2.1.28, 1.2.1.29
   Benzaldehyde + H2O + NAD+ <=> Benzoate + 2 H+ + NADH  (cytosol)
   Genes: JMCDPC_03779

2. Benzoate CoA ligase, EC 6.2.1.25
   ATP + Benzoate + CoA + 4 H+ => AMP + Benzoyl-CoA + Diphosphate  (cytosol)
   Genes: JMCDPC_04445

3. Benzoylsuccinyl-CoA thiolase
   CoA + 4 H+ + O-Succinylbenzoyl-CoA <=> Benzoyl-CoA + Succinyl-CoA  (cytosol)

4. Benzylsuccinate CoA-transferase, EC 2.8.3.15
   Benzylsuccinate + Succinyl-CoA <=> Benzylsuccinyl-CoA + Succinate  (cytosol)
   Genes: JMCDPC_03596

5. Succinyl:4-hydroxybenzoate CoA transferase
   4-Hydroxybenzoate + Succinyl-CoA <=> 4 hydroxybenoyl CoA + Succinate  (cytosol)

6. 2-[hydroxy(phenyl)methyl]-succinyl-CoA dehydrogenase
   (Hydroxymethylphenyl)succinyl-CoA + NAD+ <=> H+ + NADH + O-Succinylbenzoyl-CoA  (cytosol)
   Genes: JMCDPC_03267

7. P-cresol methylhydroxylase / 4-hydroxybenzyl alcohol dehydrogenase(membrane bound, enzyme)
   4-Hydroxy-benzyl alcohol [periplasm] + Menaquinone 8 [cytosol] => 4-Hydroxybenzaldehyde [periplasm] + Menaquinol 8 [cytosol]
   Genes: JMCDPC_04431

8. 4-hydroxybenzaldehyde dehydrogenase, EC 1.2.1.28, 1.2.1.64
   4-Hydroxybenzaldehyde + H2O + NAD+ <=> 4-Hydroxybenzoate + 2 H+ + NADH  (cytosol)
   Genes: JMCDPC_02008 or JMCDPC_03779

9. 4-hydroxybenzoate--coenzyme A ligase, EC 6.2.1.27
   4-Hydroxybenzoate + ATP + CoA => 4 hydroxybenoyl CoA + AMP + Diphosphate  (cytosol)
   Genes: JMCDPC_04445

Genes: JMCDPC_04445, JMCDPC_03779, JMCDPC_03596, JMCDPC_03267, JMCDPC_04431, JMCDPC_02008

Subsystem: Aromatic Compound degradation